One subsystem of blankName (kaist-sbml/BtaSBML2964), a genome-scale metabolic model of Homo sapiens: 12 reactions.

reaction | equation | compartment | EC | gene rule | PMID
Binding of Betaglucans with Glycocholate | glycocholate + Beta-Glucans -> Beta Glucan-Glycocholate Complex | extracellular | - | - | 19119839, 19337540, 17251929
Binding of Betaglucans with Taurocholate | taurocholate + Beta-Glucans -> Beta Glucan-Taurocholic Acid Complex | extracellular | - | - | 19119839, 19337540, 17251929
Binding of Betaglucans with Taurodeoxycholate | Beta-Glucans + taurodeoxycholate -> Beta Glucan-Taurodeoxycholic Acid Complex | extracellular | - | - | 19119839, 19337540, 17251929
Binding of Guar Gums with Deoxyxholic Acid | 3alpha,12alpha-dihydroxy-5beta-cholanate + Gums -> Guar Gum-Deoxyxholic Acid Complex | extracellular | - | - | 21611850, 7825524
Binding of Guar Gums with Glycocholate | glycocholate + Gums -> Guar Gum-Glycocholate Complex | extracellular | - | - | 21611850, 7825524
Binding of Guar Gums with Taurocholate | taurocholate + Gums -> Guar Gum-Taurocholic Acid Complex | extracellular | - | - | 21611850, 7825524
Binding of Pectins with Deoxycholic Acid | H+ + 3alpha,12alpha-dihydroxy-5beta-cholanate + Pectin -> Pectin-Deoxycholic Acid Complex | extracellular | - | - | 16925468, 12537466, 9808647
Binding of Pectins with Glycocholate | glycocholate + H+ + Pectin -> Pectin-Glycocholate Complex | extracellular | - | - | 16925468, 12537466, 9808647
Binding of Pectins with Taurocholate | H+ + taurocholate + Pectin -> Pectin-Taurocholic Acid Complex | extracellular | - | - | 16925468, 12537466, 9808647
Binding of Psyllium with Glycocholate | glycocholate + Psyllium -> Psillium-Glycocholic Acid Complex | extracellular | - | - | -
Binding of Psyllium with Taurocholate | taurocholate + Psyllium -> Psyllium-Taurocholic Acid Complex | extracellular | - | - | -
Binding of Psyllium with Taurodeoxycholate | taurodeoxycholate + Psyllium -> Psyllium-Taurodeoxycholic Acid Complex | extracellular | - | - | -

Subsystem: Dietary fiber binding